Phosphatidylcholine Biosynthesis PC(24:0/18:3(6Z,9Z,12Z)) (SMP0166781, PW168450)

Organism: Rattus norvegicus
Category: Metabolite Pathway / Metabolic
Propagated by homology from PW015878

Summary:
Phosphatidylcholines (PC) are a class of phospholipids that incorporate a phosphocholine headgroup into a diacylglycerol backbone. They are the most abundant phospholipid in eukaryotic cell membranes and has both structural and signalling roles. In eukaryotes, there exist two phosphatidylcholine biosynthesis pathways: the Kennedy pathway and the methylation pathway. The Kennedy pathway begins with the direct phosphorylation of free choline into phosphocholine followed by conversion into CDP-choline and subsequently phosphatidylcholine. It is the major synthesis route in animals. The methylation pathway involves the 3 successive methylations of phosphatidylethanolamine to form phosphatidylcholine. The first reaction of the Kennedy pathway involves the cytosol-localized enzyme choline/ethanolamine kinase catalyzing the conversion of choline into phosphocholine. Second, choline-phosphate cytidylyltransferase, localized to the endoplasmic reticulum membrane, catalyzes the conversion of phosphocholine to CDP-choline. Last, choline/ethanolaminephosphotransferase catalyzes phosphatidylcholine biosynthesis from CDP-choline. It requires either magnesium or manganese ions as cofactors. A parallel Kennedy pathway forms phosphatidylethanolamine from ethanolamine - the only difference being a different enzyme, ethanolamine-phosphate cytidylyltransferase, catalyzing the second step. Phosphatidylethanolamine is also synthesized from phosphatidylserine in the mitochondrial membrane by phosphatidylserine decarboxylase. Phosphatidylethanolamine funnels into the methylation pathway in which phosphatidylethanolamine N-methyltransferase (PEMT) then catalyzes three sequential N-methylation steps to convert phosphatidylethanolamine to phosphatidylcholine. PEMT uses S-adenosyl-L-methionine as a methyl donor.

Reactions among these elements:
1. Ethanolamine + Adenosine triphosphate => O-Phosphoethanolamine + Adenosine diphosphate + Hydrogen Ion; enzyme: Choline/ethanolamine kinase (Chka)
2. Cytidine triphosphate + O-Phosphoethanolamine => Pyrophosphate + CDP-ethanolamine; enzyme: Ethanolamine-phosphate cytidylyltransferase (Pcyt2)
3. CDP-ethanolamine + DG(24:0/18:3(6Z,9Z,12Z)/0:0) => Cytidine monophosphate + PE(24:0/18:3(6Z,9Z,12Z)); enzyme: Choline/ethanolaminephosphotransferase
4. S-Adenosylmethionine + PE(24:0/18:3(6Z,9Z,12Z)) => S-Adenosylhomocysteine + PE-NMe(24:0/18:3(6Z,9Z,12Z)); enzyme: Phosphatidylethanolamine N-methyltransferase
5. PE-NMe(24:0/18:3(6Z,9Z,12Z)) + S-Adenosylmethionine => PE-NMe2(24:0/18:3(6Z,9Z,12Z)) + S-Adenosylhomocysteine; enzyme: Phosphatidylethanolamine N-methyltransferase
6. S-Adenosylmethionine + PE-NMe2(24:0/18:3(6Z,9Z,12Z)) => S-Adenosylhomocysteine + PC(24:0/18:3(6Z,9Z,12Z)); enzyme: Phosphatidylethanolamine N-methyltransferase
7. Choline + Adenosine triphosphate => Phosphorylcholine + Adenosine diphosphate; enzyme: Choline/ethanolamine kinase (Chka)
8. Phosphorylcholine + Cytidine triphosphate + Hydrogen Ion => CDP-Choline + Pyrophosphate; enzyme: Choline-phosphate cytidylyltransferase (Pcyt1a)
9. CDP-Choline + DG(24:0/18:3(6Z,9Z,12Z)/0:0) => Cytidine monophosphate + Hydrogen Ion + PC(24:0/18:3(6Z,9Z,12Z)); enzyme: Choline/ethanolaminephosphotransferase
10. Phosphorylcholine => CDP-Choline; enzyme: Choline-phosphate cytidylyltransferase A (Pcyt2)
11. PS(24:0/18:3(6Z,9Z,12Z)) => PE(24:0/18:3(6Z,9Z,12Z)) + Carbon dioxide; enzyme: Phosphatidylserine decarboxylase

Proteins:
Ethanolamine-phosphate cytidylyltransferase (Pcyt2, Q6AZ30); Ethanolamine-phosphate cytidylyltransferase (Pcyt2, O88637); Phosphatidylethanolamine N-methyltransferase (Pemt, Q08388); Phosphatidylethanolamine N-methyltransferase (Pemt, Q5BK89); Choline-phosphate cytidylyltransferase; Choline/ethanolamine kinase; Choline/EthanolaminePhosphoTransferase

Genes in the diagram:
Pcyt1b, Etnk2, Selenoi, Pisd

Metabolites:
Adenosine diphosphate; Adenosine triphosphate; Carbon dioxide; CDP-Choline; CDP-ethanolamine; Choline; Cytidine monophosphate; Cytidine triphosphate; DG(24:0/18:3(6Z,9Z,12Z)/0:0); Ethanolamine; Hydrogen Ion; O-Phosphoethanolamine; PC(24:0/18:3(6Z,9Z,12Z)); PE(24:0/18:3(6Z,9Z,12Z)); PE-NMe(24:0/18:3(6Z,9Z,12Z)); PE-NMe2(24:0/18:3(6Z,9Z,12Z)); Phosphorylcholine; PS(24:0/18:3(6Z,9Z,12Z)); Pyrophosphate; S-Adenosylhomocysteine; S-Adenosylmethionine

References:
PMID 10493918, PMID 15489334, PMID 22673903, PMID 15057822, PMID 15632090